One subsystem of NT5046 (franciscozorrilla/melanie_screen_GEMs), a genome-scale metabolic model of an organism or community that the file does not name: 16 reactions and 5 genes.
The model file names no subsystems; reactions are grouped by the subsystem or pathway that their identifiers have in BiGG, VMH, KEGG or MetaCyc, so a group may be only a fragment of its pathway.

reaction | equation | compartment | EC | gene rule | PMID
Acetylornithine deacetylase | N2-Acetyl-L-ornithine + H2O -> Acetate + L Ornithine | cytosol | 3.5.1.14, 3.5.1.16 | - | -
N6 acetyl LL 2 6 diaminoheptanedioate amidohydrolase | H2O + N6 Acetyl LL 2 6 diaminopimelate <-> LL-2,6-Diaminoheptanedioate + Acetate | cytosol | - | - | -
Ornithine carbamoyltransferase | Carbamoyl phosphate + L Ornithine <-> L-Citrulline + H+ + Phosphate | cytosol | 2.1.3.3 | NZ_CP027002_1_3168 | -
Ornithine transaminase | 2-Oxoglutarate + L Ornithine -> L-Glutamate + L-Glutamate 5-semialdehyde | cytosol | 2.6.1.13 | - | -
Acetyl L L diaminopimelate aminotransferase | L-Glutamate + N Acetyl L 2 amino 6 oxopimelate -> 2-Oxoglutarate + N6 Acetyl LL 2 6 diaminopimelate | cytosol | - | - | -
Histidinol phosphate transaminase | L-Glutamate + 3-(Imidazol-4-yl)-2-oxopropyl phosphate -> 2-Oxoglutarate + H+ + L-Histidinol phosphate | cytosol | 2.6.1.9 | NZ_CP027002_1_2860 | -
Ornithine transacetylase | N2-Acetyl-L-ornithine + L-Glutamate <-> N-Acetyl-L-glutamate + L Ornithine | cytosol | 2.3.1.35 | - | -
Tetrahydrodipicolinate acetyltransferase | Acetyl-CoA + H2O + 2,3,4,5-Tetrahydrodipicolinate -> CoA + N Acetyl L 2 amino 6 oxopimelate | cytosol | 2.3.1.-, 2.3.1.89 | - | -
Dihydroxy acid dehydratase  2 3 dihydroxy 3 methylpentanoate | (R)-2,3-Dihydroxy-3-methylpentanoate -> H2O + R 2 Oxo 3 methylpentanoate | cytosol | - | NZ_CP027002_1_271 | -
Isoleucine dehydrogenase | H2O + L-Isoleucine + NAD+ <-> H+ + NADH + Ammonium + R 2 Oxo 3 methylpentanoate | cytosol | 1.4.1.20, 1.4.1.9 | - | -
Imidazoleglycerol phosphate dehydratase | D-erythro-1-(Imidazol-4-yl)glycerol 3-phosphate + H+ -> H2O + 3-(Imidazol-4-yl)-2-oxopropyl phosphate | cytosol | 4.2.1.19 | NZ_CP027002_1_703 | -
L methionine R oxide reductase  trdrd | Reduced thioredoxin + L methionine R oxide -> H2O + L-Methionine + Oxidized thioredoxin | cytosol | - | - | -
L methionine S oxide reductase  trdrd | Reduced thioredoxin + L Methionine S oxide -> H2O + L-Methionine + Oxidized thioredoxin | cytosol | 1.8.4.13, 1.8.4.14 | - | -
Phosphoribosyl AMP cyclohydrolase | H+ + H2O + 1-(5-Phosphoribosyl)-AMP -> 1-(5-Phosphoribosyl)-5-[(5-phosphoribosylamino)methylideneamino]imidazole-4-carboxamide | cytosol | 3.5.4.19 | NZ_CP027002_1_702 | -
Sulfinoalanine decarboxylase | L-Cysteate -> CO2 + Taurine | cytosol | 4.1.1.15, 4.1.1.29 | - | -
O succinylhomoserine lyase  methanethiol | O-Succinyl-L-homoserine + Methanethiol -> H+ + L-Methionine + Succinate | cytosol | 4.2.99.9 | - | -

Subsystem: Amino acids and related molecules